Pathway: Nitrotoluene degradation - Streptomyces noursei ATCC 11455
KEGG pathway snr00633
Organism: Streptomyces noursei ATCC 11455 (Prokaryotes > Bacteria > Actinomycetota > Streptomyces)
Projected from a reference pathway through KEGG orthologs, so not all of it need apply to this organism.
Class: Metabolism > Xenobiotics biodegradation and metabolism

[Reactions]
- Trinitrotoluene => 4-Hydroxylamino-2,6-dinitrotoluene. Trinitrotoluene + 2 NADPH + 2 H+ <=> 4-Hydroxylamino-2,6-dinitrotoluene + 2 NADP+ + H2O (R08014, EC 1.-.-.-). Catalysed by N-ethylmaleimide reductase: SNOUR_30885, nemA (SNOUR_33295).
- 2,4-Diamino-6-nitrotoluene <=> 2,4-Diamino-6-hydroxylaminotoluene (R08034, EC 1.12.99.6). Catalysed by hydrogenase large subunit: SNOUR_05415; hydrogenase small subunit: SNOUR_05420.
- Trinitrotoluene => 4-Hydroxylamino-2,6-dinitrotoluene. Trinitrotoluene + 2 NADH + 2 H+ <=> 4-Hydroxylamino-2,6-dinitrotoluene + 2 NAD+ + H2O (R08017, EC 1.-.-.-). Catalysed by N-ethylmaleimide reductase: SNOUR_30885, nemA.
- Trinitrotoluene => 2-Hydroxylamino-4,6-dinitrotoluene. Trinitrotoluene + 2 NADH + 2 H+ <=> 2-Hydroxylamino-4,6-dinitrotoluene + 2 NAD+ + H2O (R08042, EC 1.-.-.-). Catalysed by N-ethylmaleimide reductase: SNOUR_30885, nemA.
